One subsystem of AGORA2 Campylobacter coli 86119, a genome-scale metabolic model of Campylobacter coli 86119, version 2.01: 132 reactions and 113 genes.

- ATP + H2O => ADP + H+ + phosphate in the cytosol. Demand for ATP, Cytosolic, no gene assigned. MetaNetX MNXR892.
- => DNA replication in the cytosol. DNA replication, encoded by (CCO16_RS09020 or gyrB) and CCO16_RS09010 and unknown genes and WP_002791653.1 and unknown genes and CCO16_RS09015 and (WP_002803036.1 or CCO16_RS08770) and unknown genes and CCO16_RS08440 and CCO16_RS05740 and unknown genes and (WP_002795783.1 or dnaG or CCO16_RS01685 or CCO16_RS05145 or CCO16_RS01020) and unknown gene and (WP_004289329.1 or FOC43_RS08750 or FOC43_RS02270 or CCO16_RS03105 or CCO16_RS01675 or CCO16_RS00215) and unknown gene and (CCO16_RS06130 or gyrA) and CCO16_RS08600 and CCO16_RS01850.
- => Protein biosynthesis in the cytosol. Protein biosynthesis, encoded by CCO16_RS02410 and CCO16_RS08560 and CCO16_RS02980 and CCO16_RS07300 and CCO16_RS03100 and CCO16_RS05410 and CCO16_RS05405 and CCO16_RS03110 and CCO16_RS08120 and CCO16_RS08820 and CCO16_RS01400 and CCO16_RS07350 and CCO16_RS03560 and CCO16_RS08865 and CCO16_RS08830 and CCO16_RS05965 and CCO16_RS02635 and CCO16_RS08530 and CCO16_RS01365 and CCO16_RS01785 and CCO16_RS04055 and CCO16_RS05500 and CCO16_RS07345 and CCO16_RS05855 and CCO16_RS08825 and CCO16_RS08290 and CCO16_RS08790 and CCO16_RS01185 and CCO16_RS05005 and CCO16_RS08795 and CCO16_RS07635 and CCO16_RS08860 and CCO16_RS08840 and CCO16_RS06725 and (fmt or CCO16_RS04525) and CCO16_RS08815 and CCO16_RS03555 and unknown gene and CCO16_RS08850 and CCO16_RS02815 and CCO16_RS05425 and (CCO16_RS06600 or WP_002803306.1) and CCO16_RS08835 and CCO16_RS08785 and CCO16_RS08855 and CCO16_RS05000 and CCO16_RS03670 and CCO16_RS08010 and CCO16_RS08880 and CCO16_RS04700 and CCO16_RS08015 and CCO16_RS03485 and unknown gene and CCO16_RS08580 and CCO16_RS00825 and CCO16_RS08845 and CCO16_RS08810 and CCO16_RS01375 and CCO16_RS05415 and CCO16_RS01370 and CCO16_RS05400 and CCO16_RS08805 and CCO16_RS03205 and CCO16_RS08875 and CCO16_RS00630 and CCO16_RS08800 and CCO16_RS08870 and CCO16_RS03675 and CCO16_RS07440 and CCO16_RS05970 and CCO16_RS06730 and CCO16_RS08385 and CCO16_RS07285 and CCO16_RS00985 and CCO16_RS02565 and unknown gene and CCO16_RS01480.
- => RNA transcription in the cytosol. RNA transcription, encoded by CCO16_RS05420 and (rnpA or CCO16_RS00980) and unknown gene and CCO16_RS02930 and CCO16_RS01360 and unknown gene and CCO16_RS08575 and CCO16_RS01355 and unknown gene and (CCO16_RS03980 or WP_002803670.1) and (CCO16_RS05160 or rnc) and CCO16_RS00705 and CCO16_RS02425.
Boundary reactions, cytosol, leaves the system: 4-Hydroxy-benzyl alcohol; 5-deoxyribose; 5-Methylthio-D-ribose; S-Adenosyl-4-methylthio-2-oxobutanoate; Sodium; Biotin; 5-Deoxyadenosine; [ThiS protein].
Boundary reactions, cytosol, both ways: 4,5-dihydroxy-2,3-pentanedione; Produced biomass; Sulfur; Thiocarboxy-[ThiS protein].
Boundary reactions, extracellular space, both ways: (S)-propane-1,2-diol; 2-Demethylmenaquinone 8; 7-Aminoclonazepam; chenodeoxycholate; Acetate; Adenine; 2-Oxoglutarate; L-alanyl-L-aspartate; L-alanyl-L-glutamine; L-alanyl-L-glutamate; L-alanylglycine; L-alanyl-L-histidine; L-alanyl-L-leucine; L-alanyl-L-threonine; 7-Amino Nitrozepam; L-asparagine; arsenite; arsenate; L-aspartate; Biotin; benzoate; Benzamide; calcium(2+); Cadmium; L-cysteinylglycine; Chloramphenicol; Cholate; Chloride; Carbon dioxide; Co2+; Cu2+; L-cysteine; Clonazepam; deoxycholic acid; laurate; glycochenodeoxycholate; Dimethyl sulfide; Dimethyl sulfoxide; Fe2+; Fe3+; Ferrichrome; L-fucose; Fumarate; D-Galactose; glycolaldehyde; glycocholate; D-glucose; L-glutamine; L-glutamate; Glycine; Glycyl-L-asparagine; Glycyl-L-aspartate; Gly-Cys; Glycyl-L-glutamine; Glycyl-L-glutamate; Glycylleucine; Glycyl-L-methionine; Glycylphenylalanine; Glycylproline; Glycyl-L-tyrosine; proton; Water; Hydrogen sulfide; Hg2+; L-isoleucine; potassium; D-lactate; L-lactate; L-leucine; L-lysine; L-malate; methanol; D-Methionine; L-methionine; L-methionyl-L-alanine; L-methionine-R-sulfoxide; L-Methionine Sulfoxide; magnesium; Mn2+; Menaquinone 8; Sodium; Nicotinate; Nicotinamide; Nitrosochloramphenicol; Ammonium; NMN; Nitrite; Nitrate; Nitrazepam, Benzalin, Neozepam; O2; oxalate(2-); Lead; p-Cresol; Protoheme; hydrogenphosphate; Pimelate; (R)-Pantothenate; Propionate; Diphosphate; L-proline; Pyruvate; Riboflavin; L-serine; sulfate; Spermidine; Succinate; Taurine; taurocholate; taurochenodeoxycholate; Taurodeoxycholic acid; Thiamin; trimethylamine; Trimethylamine N-oxide; tetradecanoate (n-C14:0); L-valine; Zinc.

Subsystem: Exchange/demand reaction